AGORA2 Helicobacter pylori Hp A 14: Propanoate metabolism
Organism: Helicobacter pylori Hp A 14
6 reactions and 8 genes.
Reactions are grouped by the subsystem they have in other AGORA2 strains.

1. Acetate Coenzyme A Ligase (ADP-Forming), EC 6.2.1.13
   ATP + Coenzyme A + Propionate -> ADP + hydrogenphosphate + Propanoyl-CoA  (cytoplasm)
   Genes: (WP_001175427.1 or AYS46_RS01810) and unknown gene

2. S 2 Methyl 3 oxopropanoyl CoA pyruvate carboxyltransferase
   (S)-methylmalonyl-CoA(5-) + Pyruvate <-> Oxaloacetate + Propanoyl-CoA  (cytoplasm)
   Genes: WP_001124624.1 or AYS46_RS01625

3. Malonyl CoA pyruvate carboxytransferase
   Malonyl-CoA + Pyruvate <-> Acetyl-CoA + Oxaloacetate  (cytoplasm)
   Genes: WP_001124624.1 or AYS46_RS01625

4. ATP:branched-chain-fatty-acid 1-phosphotransferase
   ATP + proton + Isobutyrate, 2-Methylpropanoate <-> 2-Methylpropanoyl phosphate + ADP  (cytoplasm)
   Genes: WP_000909718.1

5. (S)-Methylmalonyl-CoA hydrolase
   Water + (S)-methylmalonyl-CoA(5-) <-> Methylmalonate + Coenzyme A + proton  (cytoplasm)
   Genes: AYS46_RS03495

6. 3-Oxopropanoate:NADP+ oxidoreductase (decarboxylating, CoA-acetylating)
   Coenzyme A + 3-oxopropanoate + Nicotinamide adenine dinucleotide phosphate <-> proton + Malonyl-CoA + Nicotinamide adenine dinucleotide phosphate - reduced  (cytoplasm)
   Genes: AYS46_RS05435 or WP_000860869.1

Genes: WP_001175427.1, AYS46_RS01810, WP_000909718.1, WP_001124624.1, AYS46_RS01625, AYS46_RS03495, AYS46_RS05435, WP_000860869.1